Path2Models BMID000000142501: Glyoxylate and dicarboxylate metabolism
Organism: Chlamydia trachomatis serovar G (strain G/11074)
8 reactions and 5 genes.
The model assigns no subsystems; reactions are grouped by the KEGG pathway of their KEGG reaction, so a group may be only a fragment of its pathway. Arrows are two-way because the pipeline did not curate directions.

- H2O + cis-aconitate(3-) <=> citrate in the intracellular. citrate hydro-lyase (cis-aconitate-forming) (EC 4.2.1.3, 4.2.1.4), no gene assigned. KEGG R01325.
- H2O + acetyl-CoA(4-) + oxaloacetate <=> H(+) + CoA + citrate in the intracellular. acetyl-CoA:oxaloacetate C-acetyltransferase (thioester-hydrolysing) (EC 2.3.3.1, 2.3.3.3, 4.1.3.7), no gene assigned. KEGG R00351.
- H2O + 10-formyltetrahydrofolate(2-) <=> H(+) + formate + (6S)-5,6,7,8-tetrahydrofolate in the intracellular. 10-Formyltetrahydrofolate amidohydrolase (EC 3.5.1.10), no gene assigned. KEGG R00944.
- (6R)-5,10-methylenetetrahydrofolate + H2O + glycine <=> L-serine + (6S)-5,6,7,8-tetrahydrofolate in the intracellular. 5,10-Methylenetetrahydrofolate:glycine hydroxymethyltransferase (EC 2.1.2.1), encoded by G11074_02240 or MetaCyc_GJU4_458_MONOMER. KEGG R00945.
- L-serine + glyoxylate <=> glycine + 3-hydroxypyruvate in the intracellular. L-Serine:glyoxylate aminotransferase (EC 2.6.1.45), encoded by G11074_02240. KEGG R00588.
- glycine + (6S)-5,6,7,8-tetrahydrofolate + NAD(+) <=> NADH(2-) + CO(2) + NH4(+) + (6R)-5,10-methylenetetrahydrofolate in the intracellular. glycine synthase (EC 1.4.4.2, 1.8.1.4, 2.1.2.10), encoded by G11074_01445 or MetaCyc_GJU4_588_MONOMER. KEGG R01221.
- H(+) + NADH(2-) + oxaloacetate <=> NAD(+) + (S)-malate in the intracellular. (S)-malate:NAD+ oxidoreductase (EC 1.1.1.299, 1.1.1.37, 1.1.1.38), encoded by G11074_01945. KEGG R00342.
- 2 H2O + dioxygen <=> 2 hydrogen peroxide in the intracellular. hydrogen-peroxide:hydrogen-peroxide oxidoreductase (EC 1.11.1.21, 1.11.1.6), no gene assigned. KEGG R00009.

Genes: G11074_01945, G11074_02240, MetaCyc_GJU4_458_MONOMER, G11074_01445, MetaCyc_GJU4_588_MONOMER